# Polyketide sugar unit biosynthesis - Achromobacter xylosoxidans NCTC10807
KEGG pathway axx00523
Organism: Achromobacter xylosoxidans NCTC10807 (Prokaryotes > Bacteria > Betaproteobacteria > Achromobacter)
Projected from a reference pathway through KEGG orthologs, so not all of it need apply to this organism.
Class: Metabolism > Metabolism of terpenoids and polyketides

[dTDP-L-Rha biosynthesis, Glc-1P => dTDP-L-Rha (module M00793, complete in this genome)]
Step 1: D-Glucose 1-phosphate => dTDP-glucose. dTTP + D-Glucose 1-phosphate <=> Diphosphate + dTDP-glucose (R02328, EC 2.7.7.24). Catalysed by glucose-1-phosphate thymidylyltransferase: rmlA_2 (ERS451415_06059).
Step 2: dTDP-glucose => dTDP-4-oxo-6-deoxy-D-glucose. dTDP-glucose <=> dTDP-4-oxo-6-deoxy-D-glucose + H2O (R06513, EC 4.2.1.46). Catalysed by dTDP-glucose 4,6-dehydratase: rfbB (ERS451415_06060).
Step 3: dTDP-4-oxo-6-deoxy-D-glucose <=> dTDP-4-dehydro-beta-L-rhamnose (R06514, EC 5.1.3.13). Catalysed by dTDP-4-dehydrorhamnose 3,5-epimerase: rmlC (ERS451415_06058).
Step 4: dTDP-4-dehydro-beta-L-rhamnose => dTDP-L-rhamnose. dTDP-L-rhamnose + NADP+ <=> dTDP-4-dehydro-beta-L-rhamnose + NADPH + H+ (R02777, EC 1.1.1.133). Catalysed by dTDP-4-dehydrorhamnose reductase: rfbD (ERS451415_02066).

[Modules complete in this genome]
- dTDP-L-Rha biosynthesis, Glc-1P => dTDP-L-Rha (M00793)
